Aminosugar metabolism in Enterococcus faecium UAA718
Subsystem of AGORA2 Enterococcus faecium UAA718, a genome-scale metabolic model of Enterococcus faecium UAA718, version 2.01. It holds 12 reactions and 12 genes.

1. N-Acetylglucosamine Kinase (ACGAMK), EC 2.7.1.59
   N-acetyl-D-glucosamine + ATP -> N-acetyl-D-glucosamine 6-phosphate(2-) + ADP + H+  (cytosol)

2. N-Acetylglucosamine-6-Phosphate Deacetylase (AGDC), EC 3.5.1.25
   N-acetyl-D-glucosamine 6-phosphate(2-) + H2O -> Acetate + D-Glucosamine 6-phosphate  (cytosol)
   Genes: SK5_RS15085

3. Glucosamine-6-Phosphate Deaminase (G6PDA), EC 3.5.99.6
   D-Glucosamine 6-phosphate + H2O -> D-Fructose 6-phosphate + Ammonium  (cytosol)
   Genes: SK5_RS06895

4. Glutamine-Fructose-6-Phosphate Transaminase (GF6PTA), EC 2.6.1.16
   D-Fructose 6-phosphate + L-glutamine -> D-Glucosamine 6-phosphate + L-glutamate  (cytosol)
   Genes: 1157456.3.1293.peg

5. N-acetylmannosamine 6-phosphate epimerase (AMANAPEr), EC 5.1.3.9
   N-acetyl-D-mannosamine 6-phosphate(2-) <-> N-acetyl-D-glucosamine 6-phosphate(2-)  (cytosol)
   Genes: SK5_RS13740

6. UDP-N-Acetylglucosamine Diphosphorylase (UAGDP), EC 2.7.7.23
   N-Acetyl-D-glucosamine 1-phosphate + H+ + UTP -> Diphosphate + UDP-N-acetyl-alpha-D-glucosamine(2-)  (cytosol)
   Genes: 1157456.3.2667_5_4.peg

7. UDP-N-acetylglucosamine 2-epimerase (UAG2E), EC 5.1.3.14
   UDP-N-acetyl-alpha-D-glucosamine(2-) <-> UDP-N-acetyl-D-mannosamine  (cytosol)
   Genes: SK5_RS09415

8. beta-1,4-N-acetylmannosaminyltransferase (UACMAMAT), EC 2.4.1.187
   UDP-N-acetyl-D-mannosamine + Undecaprenyl diphospho N-acetyl-glucosamine <-> N-Acetyl-beta-D-mannosaminyl-1,4-N-acetyl-D- glucosaminyldiphosphoundecaprenol + H+ + UDP  (cytosol)

9. UDP-N-acetyl-D-glucosamine 2-epimerase (Hydrolysis) (UAG2EMA), EC 3.2.1.183, 5.1.3.14, 5.1.3.7
   H2O + UDP-N-acetyl-alpha-D-glucosamine(2-) <-> N-acetyl-D-mannosamine + H+ + UDP  (cytosol)
   Genes: SK5_RS09415

10. N-Acetyl-D-Mannosamine Kinase (AMANK), EC 2.7.1.60
   N-acetyl-D-mannosamine + ATP -> N-acetyl-D-mannosamine 6-phosphate(2-) + ADP + H+  (cytosol)
   Genes: SK5_RS09795

11. UDP-N-Acetylglucosamine 4-Epimerase (UAG4E), EC 5.1.3.7
   UDP-N-acetyl-alpha-D-glucosamine(2-) <-> UDP-N-acetyl-D-galactosamine(2-)  (cytosol)
   Genes: SK5_RS09435 or SK5_RS08275 or SK5_RS16200

12. UDP-N-acetylglucosamine 1-carboxyvinyltransferase (EC 2.5.1.7) (UAGCVT_r)
   Phosphoenolpyruvate + UDP-N-acetyl-alpha-D-glucosamine(2-) <-> phosphate + UDP-N-acetyl-3-O-(1-carboxyvinyl)-D-glucosamine  (cytosol)
   Genes: SK5_RS08915 or SK5_RS09815